Xylene degradation in Salmonella enterica subsp. enterica serovar Typhi str. P-stx-12
Subsystem of Path2Models BMID000000141630, a genome-scale metabolic model of Salmonella enterica subsp. enterica serovar Typhi str. P-stx-12. It holds 4 reactions and 5 genes.
The model assigns no subsystems; reactions are grouped by the KEGG pathway of their KEGG reaction, so a group may be only a fragment of its pathway. Arrows are two-way because the pipeline did not curate directions.

1. acetaldehyde:NAD+ oxidoreductase (CoA-acetylating), EC 1.2.1.10
   H(+) + NADH(2-) + acetyl-CoA(4-) ⇌ CoA + acetaldehyde + NAD(+)  (intracellular)
   Genes: STBHUCCB_17650 or STBHUCCB_4300 or MetaCyc_GH9O_1491_MONOMER

2. propanal:NAD+ oxidoreductase (CoA-acylating), EC 1.2.1.10, 1.2.1.27
   H(+) + NADH(2-) + propionyl-CoA(4-) ⇌ CoA + NAD(+) + propanal  (intracellular)
   Genes: STBHUCCB_8780

3. R05298, EC 4.1.3.-, 4.1.3.39
   pyruvate + propanal ⇌ 4-hydroxy-2-oxohexanoate  (intracellular)

4. R05297, EC 4.2.1.132, 4.2.1.80
   2-Hydroxy-cis-hex-2,4-dienoate + H2O ⇌ 4-hydroxy-2-oxohexanoate  (intracellular)
   Genes: MetaCyc_GH9O_2444_MONOMER